One subsystem of AGORA2 Klebsiella pneumoniae subsp pneumoniae KPNIH6, a genome-scale metabolic model of Klebsiella pneumoniae subsp pneumoniae KPNIH6, version 2.01: 13 reactions and 12 genes.
Reactions are grouped by the subsystem they have in other AGORA2 strains.

1. ATP:Pantothenate 4-Phosphotransferase, EC 2.7.1.33
   ATP + pantetheine <-> ADP + H+ + Pantetheine 4-phosphate  (cytoplasm)
   Genes: 1087445.3.5486_7.peg

2. Phosphopantetheine Adenylyltransferase (Ec 2.7.7.3)
   ATP + H+ + Pantetheine 4-phosphate -> Dephospho-CoA + Diphosphate  (cytoplasm)
   Genes: 1087445.3.4393_15.peg

3. Dephospho Coenzyme A Kinase, EC 2.7.1.24
   ATP + Dephospho-CoA -> ADP + CoA + H+  (cytoplasm)
   Genes: 1087445.3.1169_12.peg

4. 2 dehydropantoate formaldehyde lyase 3 methyl 2 oxobutanoate forming
   2-Dehydropantoate <-> 3-methyl-2-oxobutanoate + formaldehyde  (cytoplasm)
   Genes: KPNIH6_RS03945

5. 3-methyl-2-oxobutanoate hydroxymethyltransferase, EC 2.1.2.11
   3-methyl-2-oxobutanoate + H2O + 5,10-Methylenetetrahydrofolate -> 2-Dehydropantoate + 5,6,7,8-Tetrahydrofolate  (cytoplasm)
   Genes: 1087445.3.3911.peg

6. 2-dehydropantoate 2-reductase, EC 1.1.1.169
   2-Dehydropantoate + H+ + NADPH -> NADP+ + (R)-Pantoate  (cytoplasm)
   Genes: 1087445.3.1047.peg or 1087445.3.1511.peg

7. pantothenate synthase, EC 6.3.2.1
   beta-alanine + ATP + (R)-Pantoate -> AMP + H+ + (R)-Pantothenate + Diphosphate  (cytoplasm)
   Genes: 1087445.3.3912.peg

8. Pantothenate Kinase, EC 2.7.1.33
   ATP + (R)-Pantothenate -> D-4-Phosphopantothenate + ADP + H+  (cytoplasm)
   Genes: 1087445.3.5486_7.peg

9. Phosphopantothenate-Cysteine Ligase, EC 6.3.2.-, 6.3.2.5
   D-4-Phosphopantothenate + ATP + L-cysteine -> N-((R)-4-Phosphopantothenoyl)-L-cysteine + AMP + H+ + Diphosphate  (cytoplasm)
   Genes: KPNIH6_RS06095

10. Phosphopantothenoylcysteine Decarboxylase, EC 4.1.1.36
   N-((R)-4-Phosphopantothenoyl)-L-cysteine + H+ -> CO2 + Pantetheine 4-phosphate  (cytoplasm)
   Genes: 1087445.3.4397.peg

11. (R)-4-Phosphopantothenate:L-Cysteine Ligase Ec:6.3.2.5
   D-4-Phosphopantothenate + CTP + L-cysteine -> N-((R)-4-Phosphopantothenoyl)-L-cysteine + CMP + H+ + Diphosphate  (cytoplasm)
   Genes: 1087445.3.4397.peg

12. acyl-carrier protein synthase, EC 2.7.8.7
   apoprotein + CoA -> acyl carrier protein + H+ + adenosine 3,5-bismonophosphate(4-)  (cytoplasm)
   Genes: KPNIH6_RS08330

13. [acyl-carrier-protein] phosphodiesterase, EC 3.1.4.14
   acyl carrier protein + H2O -> apoprotein + H+ + Pantetheine 4-phosphate  (cytoplasm)
   Genes: KPNIH6_RS22395

Genes: KPNIH6_RS03945, KPNIH6_RS08330, KPNIH6_RS22395, 1087445.3.1169_12.peg, 1087445.3.1047.peg, 1087445.3.1511.peg, 1087445.3.3911.peg, 1087445.3.3912.peg, 1087445.3.5486_7.peg, 1087445.3.4397.peg, KPNIH6_RS06095, 1087445.3.4393_15.peg

Subsystem: CoA synthesis